mbry_add_from_modelseed_222 (xinlia/BuildGEM): Glycerophospholipid metabolism
Organism: Methylocystis bryophila
23 reactions.
The model file names no subsystems; reactions are grouped by the subsystem or pathway that their identifiers have in BiGG, VMH, KEGG or MetaCyc, so a group may be only a fragment of its pathway.

1. 1-Acyl-sn-glycero-3-phosphoethanolamine aldehydohydrolase, EC 3.1.1.5
   L-2-Lysophosphatidylethanolamine + H2O → Carboxylic acid + H+ + Glycerophosphoethanolamine  (cytosol)

2. sn-Glycero-3-phosphoethanolamine glycerophosphohydrolase, EC 3.1.4.2, 3.1.4.46
   Glycerophosphoethanolamine + H2O → Aminoethanol + H+ + Glycerol-3-phosphate  (cytosol)

3. sn-Glycerol-3-phosphate:NAD+ 2-oxidoreductase, EC 1.1.1.8, 1.1.1.94
   NAD + Glycerol-3-phosphate ⇌ NADH + H+ + Glycerone-phosphate  (cytosol)

4. sn-Glycerol-3-phosphate:(acceptor) 2-oxidoreductase, EC 1.1.5.3, 1.1.99.5
   FAD + Glycerol-3-phosphate ⇌ Glycerone-phosphate + FADH2  (cytosol)

5. sn-Glycerol-3-phosphate:NADP+ 2-oxidoreductase, EC 1.1.1.94
   NADP + Glycerol-3-phosphate ⇌ NADPH + H+ + Glycerone-phosphate  (cytosol)

6. ethanolamine ammonia-lyase (acetaldehyde-forming), EC 4.3.1.7
   Aminoethanol ⇌ NH3 + Acetaldehyde  (cytosol)

7. L-2-Lysophosphatidylethanolamine aldehydohydrolase, EC 3.1.1.5
   L-1-Lysophosphatidylethanolamine + H2O → Carboxylic acid + H+ + Glycerophosphoethanolamine  (cytosol)

8. 2-Acyl-sn-glycero-3-phosphocholine acylhydrolase, EC 3.1.1.5
   3-Lysolecithin + H2O → Glycerophosphocholine + H+ + Fatty acid  (cytosol)

9. sn-Glycero-3-phosphocholine glycerophosphohydrolase, EC 3.1.4.2, 3.1.4.46
   H2O + Glycerophosphocholine → Choline + H+ + Glycerol-3-phosphate  (cytosol)

10. Phsophatidyl-L-serine carboxy-lyase, EC 4.1.1.65
   H+ + ps_BS → CO2 + Phosphatidylethanolamine  (cytosol)

11. Phosphatidylethanolamine ethanolaminephosphohydrolase, EC 3.1.4.3
   Phosphatidylethanolamine + H2O → Phosphoethanolamine + H+ + 1,2-Diacyl-sn-glycerol  (cytosol)

12. S-Adenosyl-L-methionine:phosphatidylethanolamine N-methyltransferase, EC 2.1.1.17
   S-Adenosyl-L-methionine + Phosphatidylethanolamine → S-Adenosyl-homocysteine + H+ + Phosphatidyl-N-methylethanolamine  (cytosol)

13. S-Adenosyl-L-methionine:phosphatidyl-N-methylethanolamine N-methyltransferase, EC 2.1.1.71
   Phosphatidyl-N-methylethanolamine + S-Adenosyl-L-methionine → S-Adenosyl-homocysteine + H+ + Phosphatidyl-N-dimethylethanolamine  (cytosol)

14. S-Adenosyl-L-methionine:phosphatidyl-N-dimethylethanolamine N-methyltransferase, EC 2.1.1.71
   Phosphatidyl-N-dimethylethanolamine + S-Adenosyl-L-methionine → S-Adenosyl-homocysteine + H+ + Lecithin  (cytosol)

15. Phosphatidylcholine cholinephosphohydrolase, EC 3.1.4.3
   Lecithin + H2O → Phosphocholine + H+ + 1,2-Diacyl-sn-glycerol  (cytosol)

16. 2-Acyl-sn-glycero-3-phosphoethanolamine O-acyltransferase, EC 2.3.1.40
   L-1-Lysophosphatidylethanolamine + Acyl-[acyl-carrier protein] → Phosphatidylethanolamine + ACP  (cytosol)

17. 1-Acyl-sn-glycero-3-phosphocholine acylhydrolase
   2-Lysolecithin + H2O → H+ + Glycerophosphocholine + Fatty acid  (cytosol)

18. S-adenosyl-L-methionine:1,2-diacyl-sn-glycerol 3-amino-3-carboxypropyltransferase
   S-Adenosyl-L-methionine + 1,2-Diacyl-sn-glycerol → DGHS + H+ + 5-Methylthioadenosine  (cytosol)

19. S-adenosylmethionine:diacylglycerylhomoserine N-methyltransferase (diacylglyceryl-N,N,N-trimethylhomoserine-forming)
   3 S-Adenosyl-L-methionine + DGHS → DGTS + 3 S-Adenosyl-homocysteine + 3 H+  (cytosol)

20. Phosphatidylglycerol cholinephosphohydrolase, EC 3.1.4.3
   H2O + Phosphatidylglycerol → H+ + Glycerol-3-phosphate + 1,2-Diacyl-sn-glycerol  (cytosol)

21. CTP:phosphatidate cytidyltransferase, EC 2.7.7.41
   CTP + 1,2-diacyl-sn-glycerol 3-phosphate → PPi + CDP-diacylglycerol  (cytosol)

22. CDPdiacylglycerol phosphatidylhydrolase, EC 3.6.1.26
   H2O + CDP-diacylglycerol → CMP + 2 H+ + 1,2-diacyl-sn-glycerol 3-phosphate  (cytosol)

23. CDP-diacylglycerol:phosphatidylglycerol 3-phosphatidyltransferase, EC 2.7.8.-
   Phosphatidylglycerol + CDP-diacylglycerol → Cardiolipin + CMP + H+  (cytosol)